# Cardiolipin Biosynthesis CL(16:0/17:0/a-17:0/18:0) (SMP0223887)

Organism: Homo sapiens
Category: Metabolite Pathway / Metabolic

## Summary
Cardiolipin (CL) is an important component of the inner mitochondrial membrane where it constitutes about 20% of the total lipid composition. It is essential for the optimal function of numerous enzymes that are involved in mitochondrial energy metabolism (Wikipedia). Cardiolipin biosynthesis occurs mainly in the mitochondria, but there also exists an alternative synthesis route for CDP-diacylglycerol that takes place in the endoplasmic reticulum. This second route may supplement this pathway. All membrane-localized enzymes are coloured dark green in the image. First, dihydroxyacetone phosphate (or glycerone phosphate) from glycolysis is used by the cytosolic enzyme glycerol-3-phosphate dehydrogenase [NAD(+)] to synthesize sn-glycerol 3-phosphate. Second, the mitochondrial outer membrane enzyme glycerol-3-phosphate acyltransferase esterifies an acyl-group to the sn-1 position of sn-glycerol 3-phosphate to form 1-acyl-sn-glycerol 3-phosphate (lysophosphatidic acid or LPA). Third, the enzyme 1-acyl-sn-glycerol-3-phosphate acyltransferase converts LPA into phosphatidic acid (PA or 1,2-diacyl-sn-glycerol 3-phosphate) by esterifying an acyl-group to the sn-2 position of the glycerol backbone. PA is then transferred to the inner mitochondrial membrane to continue cardiolipin synthesis. Fourth, magnesium-dependent phosphatidate cytidylyltransferase catalyzes the conversion of PA into CDP-diacylglycerol. Fifth, CDP-diacylglycerol--glycerol-3-phosphate 3-phosphatidyltransferase synthesizes phosphatidylglycerophosphate (PGP). Sixth, phosphatidylglycerophosphatase and protein-tyrosine phosphatase dephosphorylates PGP to form phosphatidylglycerol (PG). Last, cardiolipin synthase catalyzes the synthesis of cardiolipin by transferring a phosphatidyl group from a second CDP-diacylglycerol to PG. It requires a divalent metal cation cofactor.

## References
PMID 16678169, PMID 21173190, PMID 22409430, PMID 18238778, PMID 24549054, PMID 7772607, PMID 14702039, PMID 17974005